One subsystem of Path2Models BMID000000141099, a genome-scale metabolic model of Geobacillus sp. (strain WCH70): 5 reactions and 10 genes.
The model assigns no subsystems; reactions are grouped by the KEGG pathway of their KEGG reaction, so a group may be only a fragment of its pathway. Arrows are two-way because the pipeline did not curate directions.

reaction | equation | compartment | EC | gene rule | PMID
R03898 | H2O + citraconate(2-) ⇌ D-erythro-3-methylmalate(2-) | intracellular | 4.2.1.35 | GWCH70_2590 or GWCH70_2591 | -
(2R,3S)-3-methylmalate:NAD+ oxidoreductase | NADH(2-) + CO(2) + 2-oxobutanoate ⇌ D-erythro-3-methylmalate(2-) + NAD(+) | intracellular | 1.1.1.85, 1.1.1.n5 | GWCH70_2592 | -
(R)-2-Methylmalate hydro-lyase | H2O + citraconate(2-) ⇌ D-citramalate(2-) | intracellular | 4.2.1.35 | GWCH70_2590 or GWCH70_2591 | -
pyruvate:pyruvate acetaldehydetransferase (decarboxylating) | H(+) + 2 pyruvate ⇌ CO(2) + 2-acetyllactate | intracellular | 2.2.1.6, 4.1.3.18 | GWCH70_0382 or GWCH70_2595 or GWCH70_2596 or MetaCyc_GH2C_2690_MONOMER or MetaCyc_GH2C_2691_MONOMER | -
Itaconate:CoA ligase (ADP-forming) | CoA + itaconate(2-) + ATP ⇌ itaconyl-CoA(5-) + ADP + phosphate | intracellular | 6.2.1.5 | GWCH70_1099 or GWCH70_1100 | -

Genes: GWCH70_2590, GWCH70_2591, GWCH70_2592, GWCH70_0382, GWCH70_2595, GWCH70_2596, MetaCyc_GH2C_2690_MONOMER, MetaCyc_GH2C_2691_MONOMER, GWCH70_1099, GWCH70_1100

Subsystem: C5-Branched dibasic acid metabolism